# Tyrosine metabolism - Pseudoalteromonas sp. LC2018020214
KEGG pathway pslc00350
Organism: Pseudoalteromonas sp. LC2018020214 (Prokaryotes > Bacteria > other Gammaproteobacteria > Pseudoalteromonas)
Genes are placed on KEGG's reference pathway by orthology. The organism may not use every step.
Class: Metabolism > Amino acid metabolism

Tyrosine degradation, tyrosine => homogentisate (module M00044, partly present):
Step 1: L-Tyrosine <=> 3-(4-Hydroxyphenyl)pyruvate. L-Tyrosine + 2-Oxoglutarate <=> 3-(4-Hydroxyphenyl)pyruvate + L-Glutamate (R00734, EC 2.6.1.1, 2.6.1.9). Catalysed by aspartate aminotransferase: JG479_11430; histidinol-phosphate aminotransferase: hisC (JG479_17115).
Step 2: 3-(4-Hydroxyphenyl)pyruvate => Homogentisate. 3-(4-Hydroxyphenyl)pyruvate + Oxygen <=> Homogentisate + CO2 (R02521, EC 1.13.11.27). Catalysed by 4-hydroxyphenylpyruvate dioxygenase: hppD (JG479_11725).
Step 3: Homogentisate => 4-Maleylacetoacetate. Homogentisate + Oxygen <=> 4-Maleylacetoacetate (R02519, EC 1.13.11.5). Catalysed by homogentisate 1,2-dioxygenase: JG479_18035.
Step 4: 4-Maleylacetoacetate <=> 4-Fumarylacetoacetate (R03181, EC 5.2.1.2). Catalysed by maleylacetoacetate isomerase: maiA (JG479_18040).
Step 5: 4-Fumarylacetoacetate => Acetoacetate + Fumarate. Acetoacetate + Fumarate <=> 4-Fumarylacetoacetate + H2O (R01364, EC 3.7.1.2). Catalysed by fumarylacetoacetase: fahA (JG479_11730).

Further reactions:
- 5-Carboxymethyl-2-hydroxymuconate <=> 5-Carboxy-2-oxohept-3-enedioate (R04379, EC 5.3.3.10). Catalysed by 5-carboxymethyl-2-hydroxymuconate isomerase: JG479_14585.
- Succinate semialdehyde => Succinate. Succinate semialdehyde + NAD+ + H2O <=> Succinate + NADH + H+ (R00713, EC 1.2.1.16). Catalysed by succinate-semialdehyde dehydrogenase / glutarate-semialdehyde dehydrogenase: JG479_02235, JG479_03610.
- Succinate semialdehyde => Succinate. Succinate semialdehyde + NADP+ + H2O <=> Succinate + NADPH + H+ (R00714, EC 1.2.1.16, 1.2.1.79). Catalysed by succinate-semialdehyde dehydrogenase / glutarate-semialdehyde dehydrogenase: JG479_02235, JG479_03610.
- 3,4-Dihydroxyphenylethyleneglycol <=> 3,4-Dihydroxymandelaldehyde. 3,4-Dihydroxyphenylethyleneglycol + NAD+ <=> 3,4-Dihydroxymandelaldehyde + NADH + H+ (R04880, EC 1.1.1.1). Catalysed by S-(hydroxymethyl)glutathione dehydrogenase / alcohol dehydrogenase: JG479_07210; alcohol dehydrogenase, propanol-preferring: adhP (JG479_17010).
